Pathway: Porphyrin metabolism - Microbacterium sp. SGAir0570
KEGG pathway mics00860
Organism: Microbacterium sp. SGAir0570 (Prokaryotes > Bacteria > Actinomycetota > Microbacterium)
Projected from a reference pathway through KEGG orthologs, so not all of it need apply to this organism.
Class: Metabolism > Metabolism of cofactors and vitamins

Heme biosynthesis, plants and bacteria, glutamate => heme (module M00121, partly present)
Step 1: L-Glutamate => L-Glutamyl-tRNA(Glu). tRNA(Glu) + L-Glutamate + ATP <=> L-Glutamyl-tRNA(Glu) + Diphosphate + AMP (R05578, EC 6.1.1.17). Catalysed by glutamyl-tRNA synthetase: C1N74_07310.
Step 2: L-Glutamyl-tRNA(Glu) => (S)-4-Amino-5-oxopentanoate. L-Glutamyl-tRNA(Glu) + NADPH + H+ <=> (S)-4-Amino-5-oxopentanoate + tRNA(Glu) + NADP+ (R04109, EC 1.2.1.70). Catalysed by glutamyl-tRNA reductase: C1N74_09540.
Step 3: (S)-4-Amino-5-oxopentanoate => 5-Aminolevulinate. 5-Aminolevulinate <=> (S)-4-Amino-5-oxopentanoate (R02272, EC 5.4.3.8). Catalysed by glutamate-1-semialdehyde 2,1-aminomutase: hemL (C1N74_09500).
Step 4: 5-Aminolevulinate => Porphobilinogen. 2 5-Aminolevulinate <=> Porphobilinogen + 2 H2O (R00036, EC 4.2.1.24). Catalysed by porphobilinogen synthase: C1N74_09505.
Step 5: Porphobilinogen => Hydroxymethylbilane. 4 Porphobilinogen + H2O <=> Hydroxymethylbilane + 4 Ammonia (R00084, EC 2.5.1.61). Catalysed by hydroxymethylbilane synthase: C1N74_09515.
Step 6: Hydroxymethylbilane => Uroporphyrinogen III. Hydroxymethylbilane <=> Uroporphyrinogen III + H2O (R03165, EC 4.2.1.75). Catalysed by uroporphyrinogen-III synthase: C1N74_02135, C1N74_09510.
Step 7: Uroporphyrinogen III => Coproporphyrinogen III. Uroporphyrinogen III <=> Coproporphyrinogen III + 4 CO2 (R03197, EC 4.1.1.37). Catalysed by uroporphyrinogen decarboxylase: C1N74_09535.
Step 8: Coproporphyrinogen III => Protoporphyrinogen IX. Reaction R03220 or R06895. No gene is listed for this step.
Step 9: Protoporphyrinogen IX => Protoporphyrin. Protoporphyrinogen IX + 3 Oxygen <=> Protoporphyrin + 3 Hydrogen peroxide (R03222, EC 1.3.3.4). Catalysed by protoporphyrinogen/coproporphyrinogen III oxidase: C1N74_02115, C1N74_09530.
Step 10: Protoporphyrin => Heme. Protoporphyrin + Fe2+ <=> Heme + 2 H+ (R00310, EC 4.98.1.1). Catalysed by protoporphyrin/coproporphyrin ferrochelatase: C1N74_09520.

Heme biosynthesis, bacteria, glutamyl-tRNA => coproporphyrin III => heme (module M00926, partly present)
Step 1: L-Glutamyl-tRNA(Glu) => (S)-4-Amino-5-oxopentanoate. Reaction R04109 (C1N74_09540), as in step 2 of module M00121.
Step 2: (S)-4-Amino-5-oxopentanoate => 5-Aminolevulinate. Reaction R02272 (hemL), as in step 3 of module M00121.
Step 3: 5-Aminolevulinate => Porphobilinogen. Reaction R00036 (C1N74_09505), as in step 4 of module M00121.
Step 4: Porphobilinogen => Hydroxymethylbilane. Reaction R00084 (C1N74_09515), as in step 5 of module M00121.
Step 5: Hydroxymethylbilane => Uroporphyrinogen III. Reaction R03165 (C1N74_02135, C1N74_09510), as in step 6 of module M00121.
Step 6: Uroporphyrinogen III => Coproporphyrinogen III. Reaction R03197 (C1N74_09535), as in step 7 of module M00121.
Step 7: Coproporphyrinogen III => Coproporphyrin III. Coproporphyrinogen III + 3 Oxygen <=> Coproporphyrin III + 3 Hydrogen peroxide (R04178, EC 1.3.3.15). Catalysed by protoporphyrinogen/coproporphyrinogen III oxidase: C1N74_02115, C1N74_09530.
Step 8: Coproporphyrin III => Fe-coproporphyrin III. Fe-coproporphyrin III + 2 H+ <=> Coproporphyrin III + Fe2+ (R11329, EC 4.99.1.9). Catalysed by protoporphyrin/coproporphyrin ferrochelatase: C1N74_09520.
Step 9: Fe-coproporphyrin III => Heme. Reaction R11522. No gene is listed for this step.

Further reactions
* Adenosyl cobyrinate hexaamide => Adenosyl cobinamide. ATP + Adenosyl cobyrinate hexaamide + (R)-1-Aminopropan-2-ol <=> ADP + Orthophosphate + Adenosyl cobinamide (R07302, EC 6.3.1.10). Catalysed by cobalamin biosynthesis protein CobC: C1N74_00520.
* Adenosyl cobyrinate hexaamide => Adenosyl cobinamide phosphate. Adenosyl cobyrinate hexaamide + D-1-Aminopropan-2-ol O-phosphate + ATP <=> Adenosyl cobinamide phosphate + ADP + Orthophosphate (R06529, EC 6.3.1.10). Catalysed by cobalamin biosynthesis protein CobC: C1N74_00520.
* Uroporphyrinogen I => Coproporphyrinogen I. Uroporphyrinogen I <=> Coproporphyrinogen I + 4 CO2 (R04972, EC 4.1.1.37). Catalysed by uroporphyrinogen decarboxylase: C1N74_09535.
* Heme => Heme O. Heme + H2O + trans,trans-Farnesyl diphosphate <=> Heme O + Diphosphate (R07411, EC 2.5.1.141). Catalysed by heme o synthase: C1N74_06120.
* Heme O => Heme A. Heme O + H2O + 2 Acceptor <=> Heme A + 2 Reduced acceptor (R07412, EC 1.17.99.9). Catalysed by heme a synthase: C1N74_06130.
* Heme => Biliverdin + Fe2+. Heme + 6 Reduced ferredoxin + 3 Oxygen + 6 H+ <=> Biliverdin + Fe2+ + CO + 6 Oxidized ferredoxin + 3 H2O (R11579, EC 1.14.15.20). Catalysed by heme oxygenase (biliverdin-producing, ferredoxin): C1N74_14860.
